One subsystem of Ruminiclostridium_9 (cgj-tang/MAMBO_MCMC_run), a genome-scale metabolic model of Acetivibrio thermocellus DSM 2360: 6 reactions and 6 genes.
The model file names no subsystems; reactions are grouped by the subsystem or pathway that their identifiers have in BiGG, VMH, KEGG or MetaCyc, so a group may be only a fragment of its pathway.

1. S malate hydro lyase fumarate forming, EC 4.2.1.2
   L-Malate <-> H2O + Fumarate  (cytosol_0)
   Genes: (fig|572545.3.peg.2921) or (fig|572545.3.peg.2920)

2. Isocitrate:NADP+ oxidoreductase (decarboxylating), EC 1.1.1.42
   NADP + Isocitrate <-> NADPH + H+ + Oxalosuccinate  (cytosol_0)
   Genes: fig|572545.3.peg.1994

3. oxalosuccinate carboxy lyase 2 oxoglutarate forming, EC 1.1.1.42, 4.1.1.-
   H+ + Oxalosuccinate -> CO2 + 2-Oxoglutarate  (cytosol_0)
   Genes: fig|572545.3.peg.1994

4. isocitrate hydro lyase cis aconitate forming, EC 4.2.1.3
   Isocitrate <-> H2O + cis-Aconitate  (cytosol_0)
   Genes: (fig|572545.3.peg.609) and unknown gene

5. citrate hydro lyase cis aconitate forming, EC 4.2.1.3, 4.2.1.4
   Citrate <-> H2O + cis-Aconitate  (cytosol_0)
   Genes: (fig|572545.3.peg.609) and unknown gene

6. acetyl CoA oxaloacetate C acetyltransferase thioester hydrolysing, EC 2.3.3.1, 2.3.3.16, 2.3.3.3
   H2O + Acetyl-CoA + Oxaloacetate -> CoA + H+ + Citrate  (cytosol_0)
   Genes: (fig|572545.3.peg.1202) or (fig|572545.3.peg.2023)

Genes: fig|572545.3.peg.1994, fig|572545.3.peg.2921, fig|572545.3.peg.2920, fig|572545.3.peg.609, fig|572545.3.peg.1202, fig|572545.3.peg.2023

Subsystem: Citrate cycle (TCA cycle)